One subsystem of . (ModelSEED/MicrobiomeNotebooks), a genome-scale metabolic model of an organism or community that the file does not name: 5 reactions and 2 genes.
The model file names no subsystems; reactions are grouped by the subsystem or pathway that their identifiers have in BiGG, VMH, KEGG or MetaCyc, so a group may be only a fragment of its pathway.

reaction | equation | compartment | EC | gene rule | PMID
4-Carboxymuconolactone carboxy-lyase | H+ + 4-Carboxymuconolactone → CO2 + 3-oxoadipate-enol-lactone | cytosol | 4.1.1.44 | NCJBIN_02105 or NCJBIN_21755 | -
dicarboxylate 3oxoacyl-coa thiolase (c7:0) | Acetyl-CoA + Glutaryl-CoA → CoA + 3-Ketopimelyl-CoA | cytosol | 2.3.1.- | - | -
3-hydroxypimeloyl-CoA:NAD+ oxidoreductase | 3-Ketopimelyl-CoA + NADH + H+ → 3-Hydroxypimelyl-CoA + NAD | cytosol | 1.1.1.259 | - | -
dicarboxylate enoyl-coa hydratase (c7:0) | 3-Hydroxypimelyl-CoA → 6-Carboxyhex-2-enoyl-CoA + H2O | cytosol | 4.2.1.- | - | -
pimeloyl-CoA:NAD+ oxidoreductase | NADH + 6-Carboxyhex-2-enoyl-CoA → NAD + Pimeloyl-CoA | cytosol | 1.3.1.62 | - | -

Genes: NCJBIN_02105, NCJBIN_21755

Subsystem: Benzoate degradation